SRR9274656.asm1 (Gibbons-Lab/2021_microbiome_course_data): Sulfur metabolism
Organism: an organism or community that the file does not name
3 reactions and 3 genes.
The model file names no subsystems; reactions are grouped by the subsystem or pathway that their identifiers have in BiGG, VMH, KEGG or MetaCyc, so a group may be only a fragment of its pathway.

reaction | equation | compartment | EC | gene rule | PMID
APSR: Adenosine 5'-phosphosulfate reductase; | Adenosine 5'-phosphosulfate + Reduced thioredoxin → AMP + 2 H+ + Sulfite + Oxidized thioredoxin | cytosol | 1.8.4.10 | k141_25_15 or k141_41_107 | -
MSULR: Metanesulfonate reductase  NADPH2 | Methanethiol + 3 H2O + 3 Nicotinamide adenine dinucleotide phosphate ⇌ 4 H+ + Methanesulfonate + 3 Nicotinamide adenine dinucleotide phosphate - reduced | cytosol | 1.8.2.2 | - | -
SULR2pp: Sulfite reductase (menaquinol) periplasmic | 2 H+ [periplasm] + 3 Menaquinol 8 [cytosol] + Sulfite [periplasm] → 3 H2O [periplasm] + Hydrogen sulfide [periplasm] + 3 Menaquinone 8 [cytosol] | several | - | k141_36_283 | -

Genes: k141_25_15, k141_41_107, k141_36_283